Pentose and glucuronate interconversions in Lactobacillus jensenii IM11
Subsystem of Lactobacillus jensenii IM11 (Tjmoutinho/Lactobacillus), a genome-scale metabolic model of Lactobacillus jensenii IM11. It holds 7 reactions and 7 genes.
The model file names no subsystems; reactions are grouped by the subsystem or pathway that their identifiers have in BiGG, VMH, KEGG or MetaCyc, so a group may be only a fragment of its pathway.

reaction | equation | compartment | EC | gene rule | PMID
D-xylose aldose-ketose-isomerase | Xylose <=> D-Lyxulose | cytosol | 5.3.1.5 | 1434652_._3_._peg_._162 | -
UTP:alpha-D-glucose-1-phosphate uridylyltransferase | UTP + Glucose-1-phosphate <=> PPi + UDP-glucose | cytosol | 2.7.7.9 | 1434652_._3_._peg_._1357 | -
rxn05122 | H2O + Digalacturonate <=> 2 D-Galacturonate | cytosol | 3.2.1.67 | 1434652_._3_._peg_._823 | -
L-ribulose-5-phosphate 3-epimerase | L-ribulose-5-phosphate <=> L-Xylulose 5-phosphate | cytosol | 5.-.-.-, 5.1.3.1, 5.1.3.22 | 1434652_._3_._peg_._1341 | -
L-Arabitol:NADP+ 1-oxidoreductase | NADP + L-Lyxitol <=> NADPH + H+ + L-Arabinose | cytosol | 1.1.1.21 | 1434652_._3_._peg_._1054 | -
L-Arabinose aldose-ketose-isomerase | L-Arabinose <=> L-Ribulose | cytosol | 5.3.1.4 | 1434652_._3_._peg_._55 | -
L-xylulose 1-phosphate glycolaldehyde-lyase (glycerone-phosphate-forming) | L-Xylulose 1-phosphate <=> Glycerone-phosphate + Glycolaldehyde | cytosol | 4.1.2.19 | 1434652_._3_._peg_._1393 | -

Genes: 1434652_._3_._peg_._55, 1434652_._3_._peg_._162, 1434652_._3_._peg_._1357, 1434652_._3_._peg_._823, 1434652_._3_._peg_._1341, 1434652_._3_._peg_._1054, 1434652_._3_._peg_._1393